AGORA2 Salmonella enterica subsp enterica serovar Muenchen str 2009K 0951: Primary amine metabolism
Organism: Salmonella enterica subsp enterica serovar Muenchen str 2009K 0951
3 reactions and 3 genes.

1. Octopamine hydro-lyase (deaminating)
   p-Hydroxyphenylethanolamine <=> (4-hydroxyphenyl)acetaldehyde + Ammonium  (cytosol)
   Genes: WP_001530644.1 or L097_RS19390

2. NADH:trimethylamine-N-oxide oxidoreductase, irreversible
   FAD + H2O + trimethylamine => FADH2 + H+ + Trimethylamine N-oxide  (cytosol)
   Genes: L097_RS15060

3. NADH:trimethylamine-N-oxide oxidorductase, irreversible
   2 H+ + NADH + Trimethylamine N-oxide => H2O + NAD+ + trimethylamine  (cytosol)
   Genes: L097_RS15060